Galactose metabolism in Ruminococcus flavefaciens
Subsystem of . (ModelSEED/MicrobiomeNotebooks), a genome-scale metabolic model of Ruminococcus flavefaciens. It holds 19 reactions and 37 genes.
The model file names no subsystems; reactions are grouped by the subsystem or pathway that their identifiers have in BiGG, VMH, KEGG or MetaCyc, so a group may be only a fragment of its pathway.

1. UTP:D-Tagatose 6-phosphate 1-phosphotransferase, EC 2.7.1.11
   UTP + D-Tagatose 6-phosphate => UDP + H+ + D-Tagatose 1,6-biphosphate  (cytosol)
   Genes: KAAOMA_06330 or KAAOMA_10205 or KAAOMA_18230

2. ATP:D-tagatose-6-phosphate 1-phosphotransferase, EC 2.7.1.11, 2.7.1.144, 2.7.1.56
   ATP + D-Tagatose 6-phosphate <=> ADP + H+ + D-Tagatose 1,6-biphosphate  (cytosol)
   Genes: KAAOMA_06330 or KAAOMA_10205 or KAAOMA_18230 or KAAOMA_11050

3. ITP:D-Tagatose 6-phosphate 1-phosphotransferase, EC 2.7.1.11
   ITP + D-Tagatose 6-phosphate <=> H+ + IDP + D-Tagatose 1,6-biphosphate  (cytosol)
   Genes: KAAOMA_06330 or KAAOMA_10205 or KAAOMA_18230

4. 3-O-alpha-D-Galactosyl-1D-myo-inositol galactohydrolase, EC 3.2.1.22
   H2O + Galactinol <=> Galactose + L-Inositol  (cytosol)
   Genes: KAAOMA_00110

5. Epimelibiose galactohydrolase, EC 3.2.1.22
   H2O + Epimelibiose <=> Galactose + D-Mannose  (cytosol)
   Genes: KAAOMA_00110

6. melibiose galactohydrolase, EC 3.2.1.22
   H2O + Melibiose <=> D-Glucose + Galactose  (cytosol)
   Genes: KAAOMA_00110

7. Galactosylglycerol galactohydrolase, EC 3.2.1.22
   H2O + Galactosylglycerol <=> Glycerol + Galactose  (cytosol)
   Genes: KAAOMA_00110

8. ATP:D-galactose 1-phosphotransferase, EC 2.7.1.6
   ATP + Galactose => ADP + H+ + D-Galactose 1-phosphate  (cytosol)
   Genes: KAAOMA_14560

9. ATP:D-galactose 1-phosphotransferase, EC 2.7.1.6
   ATP + alpha-D-Galactose <=> ADP + H+ + D-Galactose 1-phosphate  (cytosol)
   Genes: KAAOMA_14560

10. Melibiitol galactohydrolase, EC 3.2.1.22
   H2O + Melibiitol <=> Galactose + Sorbitol  (cytosol)
   Genes: KAAOMA_00110

11. D-galactose 1-epimerase
   Galactose <=> alpha-D-Galactose  (cytosol)
   Genes: KAAOMA_02880

12. Lactose galactohydrolase, EC 3.2.1.108, 3.2.1.23
   H2O + LACT <=> Galactose + ALPHA-D-GLUCOSE  (cytosol)
   Genes: KAAOMA_01050 or KAAOMA_01070 or KAAOMA_01110 or KAAOMA_01215 or KAAOMA_01230 or KAAOMA_01425 or KAAOMA_04370 or KAAOMA_04750 or KAAOMA_05350 or KAAOMA_05995 or KAAOMA_06010 or KAAOMA_06190 or KAAOMA_08640 or KAAOMA_09250 or KAAOMA_09515 or KAAOMA_14480 or KAAOMA_15235 or KAAOMA_15255 or KAAOMA_16225 or KAAOMA_16815 or KAAOMA_16900 or KAAOMA_17080 or KAAOMA_17600 or KAAOMA_17800 or KAAOMA_18500

13. CTP:D-Tagatose 6-phosphate 1-phosphotransferase, EC 2.7.1.11
   CTP + D-Tagatose 6-phosphate => H+ + CDP + D-Tagatose 1,6-biphosphate  (cytosol)
   Genes: KAAOMA_06330 or KAAOMA_10205 or KAAOMA_18230

14. UDPglucose 4-epimerase, EC 5.1.3.2
   UDP-glucose <=> UDP-galactose  (cytosol)
   Genes: KAAOMA_03405 or KAAOMA_06245 or KAAOMA_13800 or KAAOMA_18235

15. UDP-D-galactopyranose furanomutase, EC 5.4.99.9
   UDP-galactose <=> UDP-D-galacto-1,4-furanose  (cytosol)
   Genes: KAAOMA_13865

16. a-galactosidase (stachyose), EC 3.2.1.22
   H2O + Stachyose => Galactose + Melitose  (cytosol)
   Genes: KAAOMA_00110

17. Raffinose galactohydrolase, EC 3.2.1.22
   H2O + Melitose => Sucrose + Galactose  (cytosol)
   Genes: KAAOMA_00110

18. rxn03838, EC 3.2.1.22
   H2O + Manninotriose => Galactose + Melibiose  (cytosol)
   Genes: KAAOMA_00110

19. UDP-galactose:myo-inositol 3-alpha-D-galactosyltransferase, EC 2.4.1.123
   UDP + Galactinol => UDP-galactose + L-Inositol  (cytosol)